Nicotinate and nicotinamide metabolism in Pseudomonas fluorescens
Subsystem of Pseudomonas_fluorescens_SBW25_SEED_model (auz107/DS_Lab), a genome-scale metabolic model of Pseudomonas fluorescens. It holds 13 reactions and 16 genes.
The model file names no subsystems; reactions are grouped by the subsystem or pathway that their identifiers have in BiGG, VMH, KEGG or MetaCyc, so a group may be only a fragment of its pathway.

reaction | equation | compartment | EC | gene rule | PMID
rxn00338_c0: L-aspartate oxidase | L-Aspartate + O2 => H+ + Iminoaspartate + H2O2 | cytosol_0 | 1.4.3.16 | kb|g.392.peg.502 or kb|g.392.peg.767 | -
rxn02988_c0: quinolinate synthase | Iminoaspartate + Glycerone-phosphate => Quinolinate + H+ + 2 H2O + Phosphate | cytosol_0 | 2.5.1.72 | kb|g.392.peg.4018 | -
rxn02402_c0: Nicotinate-nucleotide:pyrophosphate phosphoribosyltransferase | Quinolinate + 2 H+ + PRPP => CO2 + Nicotinate ribonucleotide + PPi | cytosol_0 | 2.4.2.19 | kb|g.392.peg.48 | -
rxn02155_c0: ATP:nicotinamide-nucleotide adenylyltransferase | ATP + Nicotinate ribonucleotide <=> PPi + Deamido-NAD | cytosol_0 | 2.7.7.1 | kb|g.392.peg.5931 | -
rxn00138_c0: Deamino-NAD+:ammonia ligase (AMP-forming) | ATP + NH3 + Deamido-NAD => AMP + NAD + PPi | cytosol_0 | 6.3.1.5 | kb|g.392.peg.1855 or kb|g.392.peg.6213 | -
rxn02400_c0: Nicotinate D-ribonucleotide phosphohydrolase | H2O + Nicotinate ribonucleotide => Nicotinate D-ribonucleoside + H+ + Phosphate | cytosol_0 | 3.1.3.5 | kb|g.392.peg.1185 | -
rxn01647_c0: Nicotinate D-ribonucleoside:orthophosphate ribosyltransferase | Nicotinate D-ribonucleoside + Phosphate <=> Ribose 1-phosphate + Niacin | cytosol_0 | 2.4.2.1 | kb|g.392.peg.5455 | -
rxn01265_c0: Nicotinate D-ribonucleotide:pyrophosphate phosphoribosyltransferase | Nicotinate ribonucleotide + PPi <=> H+ + Niacin + PRPP | cytosol_0 | 2.4.2.11 | kb|g.392.peg.1721 or kb|g.392.peg.6182 | -
rxn01646_c0: N-Ribosylnicotinamide:orthophosphate ribosyltransferase | Phosphate + N-Ribosylnicotinamide <=> Ribose 1-phosphate + Nicotinamide | cytosol_0 | 2.4.2.1 | kb|g.392.peg.5455 | -
rxn00083_c0: NADPH:NAD+ oxidoreductase (B-specific) | NAD + NADPH <=> NADP + NADH | cytosol_0 | 1.6.1.2 | kb|g.392.peg.2584 or kb|g.392.peg.2955 or kb|g.392.peg.3 | -
rxn00077_c0: ATP:NAD+ 2'-phosphotransferase | ATP + NAD <=> NADP + ADP | cytosol_0 | 2.7.1.23 | kb|g.392.peg.2401 | -
rxn01670_c0: Nicotinamide ribonucleotide phosphohydrolase | Nicotinamide ribonucleotide + H2O => H+ + Phosphate + N-Ribosylnicotinamide | cytosol_0 | 3.1.3.5 | kb|g.392.peg.1185 | -
rxn01671_c0: ATP:N-ribosylnicotinamide 5'-phosphotransferase | ATP + N-Ribosylnicotinamide <=> Nicotinamide ribonucleotide + ADP | cytosol_0 | 2.7.1.22 | kb|g.392.peg.2088 | -